Cardiolipin Biosynthesis CL(15:0/i-16:0/21:0/a-25:0) (SMP0205220)

Organism: Homo sapiens
Category: Metabolite Pathway / Metabolic

Summary:
Cardiolipin (CL) is an important component of the inner mitochondrial membrane where it constitutes about 20% of the total lipid composition. It is essential for the optimal function of numerous enzymes that are involved in mitochondrial energy metabolism (Wikipedia). Cardiolipin biosynthesis occurs mainly in the mitochondria, but there also exists an alternative synthesis route for CDP-diacylglycerol that takes place in the endoplasmic reticulum. This second route may supplement this pathway. All membrane-localized enzymes are coloured dark green in the image. First, dihydroxyacetone phosphate (or glycerone phosphate) from glycolysis is used by the cytosolic enzyme glycerol-3-phosphate dehydrogenase [NAD(+)] to synthesize sn-glycerol 3-phosphate. Second, the mitochondrial outer membrane enzyme glycerol-3-phosphate acyltransferase esterifies an acyl-group to the sn-1 position of sn-glycerol 3-phosphate to form 1-acyl-sn-glycerol 3-phosphate (lysophosphatidic acid or LPA). Third, the enzyme 1-acyl-sn-glycerol-3-phosphate acyltransferase converts LPA into phosphatidic acid (PA or 1,2-diacyl-sn-glycerol 3-phosphate) by esterifying an acyl-group to the sn-2 position of the glycerol backbone. PA is then transferred to the inner mitochondrial membrane to continue cardiolipin synthesis. Fourth, magnesium-dependent phosphatidate cytidylyltransferase catalyzes the conversion of PA into CDP-diacylglycerol. Fifth, CDP-diacylglycerol--glycerol-3-phosphate 3-phosphatidyltransferase synthesizes phosphatidylglycerophosphate (PGP). Sixth, phosphatidylglycerophosphatase and protein-tyrosine phosphatase dephosphorylates PGP to form phosphatidylglycerol (PG). Last, cardiolipin synthase catalyzes the synthesis of cardiolipin by transferring a phosphatidyl group from a second CDP-diacylglycerol to PG. It requires a divalent metal cation cofactor.

References:
PMID 16678169, PMID 21173190, PMID 22409430, PMID 18238778, PMID 16460752, PMID 24549054, PMID 7772607, PMID 14702039, PMID 17974005